Pathway: Pentose phosphate pathway - Chryseobacterium sp. KCF3-3
KEGG pathway chrk00030
Organism: Chryseobacterium sp. KCF3-3 (Prokaryotes > Bacteria > Bacteroidota > Chryseobacterium)
Genes are placed on KEGG's reference pathway by orthology. The organism may not use every step.
Only part of this genome's gene assignments is listed here.
Class: Metabolism > Carbohydrate metabolism

## Pentose phosphate pathway, oxidative phase, glucose-6P => ribulose-5P (module M00006, complete in this genome)
1) beta-D-Glucose 6-phosphate => D-Glucono-1,5-lactone 6-phosphate. beta-D-Glucose 6-phosphate + NADP+ <=> D-Glucono-1,5-lactone 6-phosphate + NADPH + H+ (R02736, EC 1.1.1.363, 1.1.1.49). Catalysed by glucose-6-phosphate 1-dehydrogenase: zwf (KCF3NO3_43830). Alternatively: beta-D-Glucose 6-phosphate + NAD+ <=> D-Glucono-1,5-lactone 6-phosphate + NADH + H+ (R10907, EC 1.1.1.363). Catalysed by glucose-6-phosphate 1-dehydrogenase: zwf.
2) D-Glucono-1,5-lactone 6-phosphate => 6-Phospho-D-gluconate. D-Glucono-1,5-lactone 6-phosphate + H2O <=> 6-Phospho-D-gluconate (R02035, EC 3.1.1.31). Catalysed by 6-phosphogluconolactonase: pgl (KCF3NO3_43820).
3) 6-Phospho-D-gluconate => D-Ribulose 5-phosphate. 6-Phospho-D-gluconate + NADP+ <=> D-Ribulose 5-phosphate + CO2 + NADPH + H+ (R01528, EC 1.1.1.44). Catalysed by 6-phosphogluconate dehydrogenase: gndA (KCF3NO3_43840). Alternatively: 6-Phospho-D-gluconate + NAD+ <=> D-Ribulose 5-phosphate + CO2 + NADH + H+ (R10221, EC 1.1.1.343). Catalysed by 6-phosphogluconate dehydrogenase: gndA.

## Pentose phosphate pathway, non-oxidative phase, fructose-6P => ribose-5P (module M00007, complete in this genome)
1) D-Fructose 6-phosphate + D-Glyceraldehyde 3-phosphate <=> D-Erythrose 4-phosphate + D-Xylulose 5-phosphate. Reaction R01067.
2) D-Erythrose 4-phosphate + D-Fructose 6-phosphate <=> Sedoheptulose 7-phosphate + D-Glyceraldehyde 3-phosphate. Sedoheptulose 7-phosphate + D-Glyceraldehyde 3-phosphate <=> D-Erythrose 4-phosphate + D-Fructose 6-phosphate (R08575, EC 2.2.1.2). Catalysed by transaldolase: fsa (KCF3NO3_43050).
3) Sedoheptulose 7-phosphate + D-Glyceraldehyde 3-phosphate <=> D-Ribose 5-phosphate + D-Xylulose 5-phosphate. Reaction R01641.
4) D-Xylulose 5-phosphate <=> D-Ribulose 5-phosphate. D-Ribulose 5-phosphate <=> D-Xylulose 5-phosphate (R01529, EC 5.1.3.1). Catalysed by ribulose-phosphate 3-epimerase: rpe (KCF3NO3_35930).
5) D-Ribulose 5-phosphate <=> D-Ribose 5-phosphate. D-Ribose 5-phosphate <=> D-Ribulose 5-phosphate (R01056, EC 5.3.1.6). Catalysed by ribose 5-phosphate isomerase B: rpiB (KCF3NO3_15780).

## Pentose phosphate pathway (Pentose phosphate cycle) (module M00004, partly present)
1) beta-D-Glucose 6-phosphate => D-Glucono-1,5-lactone 6-phosphate. Reaction R02736 (zwf), as in step 1 of module M00006. Alternatively: Reaction R10907 (zwf), as in step 1 of module M00006.
2) D-Glucono-1,5-lactone 6-phosphate => 6-Phospho-D-gluconate. Reaction R02035 (pgl), as in step 2 of module M00006.
3) 6-Phospho-D-gluconate => D-Ribulose 5-phosphate. Reaction R01528 (gndA), as in step 3 of module M00006. Alternatively: Reaction R10221 (gndA), as in step 3 of module M00006.
4) D-Ribulose 5-phosphate <=> D-Xylulose 5-phosphate. Reaction R01529 (rpe), as in step 4 of module M00007.
5) From the product of step 3: D-Ribulose 5-phosphate <=> D-Ribose 5-phosphate. Reaction R01056 (rpiB), as in step 5 of module M00007.
6) D-Ribose 5-phosphate + D-Xylulose 5-phosphate <=> Sedoheptulose 7-phosphate + D-Glyceraldehyde 3-phosphate. Reaction R01641.
7) Sedoheptulose 7-phosphate + D-Glyceraldehyde 3-phosphate <=> D-Erythrose 4-phosphate + D-Fructose 6-phosphate. Reaction R08575 (fsa), as in step 2 of module M00007.
8) D-Erythrose 4-phosphate + D-Xylulose 5-phosphate <=> D-Fructose 6-phosphate + D-Glyceraldehyde 3-phosphate. Reaction R01067.
9) D-Fructose 6-phosphate <=> alpha-D-Glucose 6-phosphate. alpha-D-Glucose 6-phosphate <=> D-Fructose 6-phosphate (R13199, EC 5.3.1.9). Catalysed by glucose-6-phosphate isomerase: pgi (KCF3NO3_12630).
10) alpha-D-Glucose 6-phosphate <=> beta-D-Glucose 6-phosphate (R02739, EC 5.3.1.9). Catalysed by glucose-6-phosphate isomerase: pgi.

## Formaldehyde assimilation, ribulose monophosphate pathway (module M00345, partly present)
1) D-Ribulose 5-phosphate + Formaldehyde <=> D-arabino-Hex-3-ulose 6-phosphate. Reaction R05338.
2) D-arabino-Hex-3-ulose 6-phosphate <=> D-Fructose 6-phosphate. Reaction R05339.
3) D-Fructose 6-phosphate => D-Fructose 1,6-bisphosphate. ATP + D-Fructose 6-phosphate <=> ADP + D-Fructose 1,6-bisphosphate (R00756, EC 2.7.1.11). Catalysed by 6-phosphofructokinase 1: pfkA (KCF3NO3_08110).
4) D-Fructose 1,6-bisphosphate <=> D-Glyceraldehyde 3-phosphate. D-Fructose 1,6-bisphosphate <=> Glycerone phosphate + D-Glyceraldehyde 3-phosphate (R01068, EC 4.1.2.13). Catalysed by fructose-bisphosphate aldolase, class II: fbaA (KCF3NO3_16450).

## Further reactions
D-Fructose 1,6-bisphosphate => D-Fructose 6-phosphate. D-Fructose 1,6-bisphosphate + H2O <=> D-Fructose 6-phosphate + Orthophosphate (R00762, EC 3.1.3.11). Catalysed by fructose-1,6-bisphosphatase I: fbp (KCF3NO3_02910).
alpha-D-Glucose 6-phosphate <=> beta-D-Fructose 6-phosphate (R02740, EC 5.3.1.9). Catalysed by glucose-6-phosphate isomerase: pgi.
D-Ribose <=> D-Ribose 5-phosphate. ATP + D-Ribose <=> ADP + D-Ribose 5-phosphate (R01051, EC 2.7.1.15). Catalysed by ribokinase: rbsK (KCF3NO3_05520).
2-Deoxy-D-ribose 5-phosphate <=> D-Glyceraldehyde 3-phosphate. 2-Deoxy-D-ribose 5-phosphate <=> D-Glyceraldehyde 3-phosphate + Acetaldehyde (R01066, EC 4.1.2.4). Catalysed by deoxyribose-phosphate aldolase: deoC (KCF3NO3_07830).
Deoxyribose <=> 2-Deoxy-D-ribose 5-phosphate. 2-Deoxy-D-ribose 5-phosphate + ADP <=> Deoxyribose + ATP (R02750, EC 2.7.1.15). Catalysed by ribokinase: rbsK.

## Modules complete in this genome
Pentose phosphate pathway, oxidative phase, glucose-6P => ribulose-5P (M00006)
Pentose phosphate pathway, non-oxidative phase, fructose-6P => ribose-5P (M00007)
